Terpenoid backbone biosynthesis in Parabacteroides goldsteinii
Subsystem of 328812.0 (lanl/friendlyNets), a genome-scale metabolic model of Parabacteroides goldsteinii. It holds 13 reactions and 10 genes.
The model file names no subsystems; reactions are grouped by the subsystem or pathway that their identifiers have in BiGG, VMH, KEGG or MetaCyc, so a group may be only a fragment of its pathway.

1. 1-Deoxy-D-xylulose-5-phosphate isomeroreductase (rxn03958_c0), EC 1.1.1.267
   2-C-methyl-D-erythritol4-phosphate + NADP <-> NADPH + H+ + 1-deoxy-D-xylulose5-phosphate  (cytosol)
   Genes: UBD77478.1

2. CTP: 2-C-Methyl-D-erythritol 4-phosphate cytidylyltransferase (rxn03907_c0), EC 2.7.7.60
   CTP + 2-C-methyl-D-erythritol4-phosphate -> PPi + 4--cytidine5-diphospho-2-C-methyl-D-erythritol  (cytosol)
   Genes: UBD76257.1 or UBD73424.1 or UBD76982.1

3. ATP:4-(Cytidine 5'-diphospho)-2-C-methyl-D-erythritol 2-phosphotransferase (rxn03908_c0), EC 2.7.1.148
   4--cytidine5-diphospho-2-C-methyl-D-erythritol + ATP -> ADP + H+ + 2-phospho-4--cytidine5-diphospho-2-C-methyl-D-erythritol  (cytosol)
   Genes: UBD76300.1

4. 2-Phospho-4-(cytidine 5'-diphospho)-2-C-methyl-D-erythritol CMP-lyase (cyclizing) (rxn03910_c0), EC 4.6.1.12
   2-phospho-4--cytidine5-diphospho-2-C-methyl-D-erythritol <-> 2-C-methyl-D-erythritol2-4-cyclodiphosphate + CMP  (cytosol)
   Genes: UBD74371.1

5. (E)-4-hydroxy-3-methylbut-2-en-1-yl-diphosphate:oxidized ferredoxinoxidoreductase (hydrating) (rxn14070_c0), EC 1.17.7.1
   2 H+ + 2-C-methyl-D-erythritol2-4-cyclodiphosphate + 2 Reducedferredoxin -> H2O + 1-Hydroxy-2-methyl-2-butenyl 4-diphosphate + 2 Oxidizedferredoxin  (cytosol)

6. 1-hydroxy-2-methyl-2-(E)-butenyl 4-diphosphate reductase (dmpp) (rxn08352_c0), EC 1.17.1.2
   1-Hydroxy-2-methyl-2-butenyl 4-diphosphate + NADH + H+ -> H2O + NAD + DMAPP  (cytosol)
   Genes: UBD72963.1

7. Isopentenyl-diphosphate delta3-delta2-isomerase (rxn00830_c0), EC 5.3.3.2
   Isopentenyldiphosphate <-> DMAPP  (cytosol)
   Genes: UBD77250.1 or UBD72783.1

8. Dimethylallyl-diphosphate:isopentenyl-diphosphate (rxn01213_c0), EC 2.5.1.1
   Isopentenyldiphosphate + DMAPP -> Geranyldiphosphate + PPi + H+  (cytosol)

9. Geranyl-diphosphate:isopentenyl-diphosphate geranyltrans-transferase (rxn01466_c0), EC 2.5.1.10
   Isopentenyldiphosphate + Geranyldiphosphate -> PPi + H+ + Farnesyldiphosphate  (cytosol)

10. trans,trans-Farnesyl-diphosphate:isopentenyl-diphosphate farnesyltranstransferase (rxn01486_c0), EC 2.5.1.29
   Isopentenyldiphosphate + Farnesyldiphosphate -> Geranylgeranyl diphosphate + PPi + H+  (cytosol)
   Genes: UBD72967.1

11. (2E,6E)-farnesyl-diphosphate:isopentenyl-diphosphate farnesyltranstransferase (adding 4 isopentenyl units) (rxn16108_c0), EC 2.5.1.30
   4 Isopentenyldiphosphate + Farnesyldiphosphate -> 4 PPi + 4 H+ + all-trans-Heptaprenyl diphosphate  (cytosol)

12. isopentenyl-diphosphate:NAD(P)+ oxidoreductase (rxn04113_c0), EC 1.17.1.2
   NADPH + H+ + 1-Hydroxy-2-methyl-2-butenyl 4-diphosphate -> H2O + NADP + Isopentenyldiphosphate  (cytosol)
   Genes: UBD72963.1

13. (2E,6E)-farnesyl-diphosphate:isopentenyl-diphosphate cistransferase (adding 8 isopentenyl units) (rxn04308_c0), EC 2.5.1.31
   7 Isopentenyldiphosphate + trans,trans,cis-Geranylgeranyl diphosphate -> 7 PPi + 7 H+ + Bactoprenyl diphosphate  (cytosol)